Lactobacillus taiwanensis strain 114f (Tjmoutinho/Lactobacillus): Naphthalene degradation
Organism: Lactobacillus taiwanensis
7 reactions and 4 genes.
The model file names no subsystems; reactions are grouped by the subsystem or pathway that their identifiers have in BiGG, VMH, KEGG or MetaCyc, so a group may be only a fragment of its pathway.

1. rxn04723 (rxn04723_c), EC 1.2.1.-
   H2O + NAD + 3-Methylsalicylaldehyde <=> NADH + 2 H+ + 3-Methylsalicylate  (cytosol)
   Genes: 508451_._12_._peg_._569

2. (2-naphthyl)methanol:NAD+ oxidoreductase (rxn04736_c), EC 1.1.1.1
   NAD + (2-Naphthyl)methanol <=> NADH + H+ + 2-Naphthaldehyde  (cytosol)
   Genes: 508451_._12_._peg_._1617 or 508451_._12_._peg_._1644 or 508451_._12_._peg_._80

3. rxn04737 (rxn04737_c), EC 1.2.1.-
   H2O + NAD + 2-Naphthaldehyde <=> NADH + 2 H+ + 2-Naphthoic acid  (cytosol)
   Genes: 508451_._12_._peg_._569

4. salicylaldehyde:NAD+ oxidoreductase (rxn02107_c), EC 1.2.1.-, 1.2.1.65
   H2O + NAD + Salicylaldehyde <=> NADH + 2 H+ + SALC  (cytosol)
   Genes: 508451_._12_._peg_._569

5. 1-hydroxymethylnaphthalene:NAD+ oxidoreductase (rxn04726_c), EC 1.1.1.1
   NAD + 1-Naphthalenemethanol <=> NADH + H+ + 1-Naphthaldehyde  (cytosol)
   Genes: 508451_._12_._peg_._1617 or 508451_._12_._peg_._1644 or 508451_._12_._peg_._80

6. rxn04727 (rxn04727_c), EC 1.2.1.-
   H2O + NAD + 1-Naphthaldehyde <=> NADH + 2 H+ + 1-Naphthoic acid  (cytosol)
   Genes: 508451_._12_._peg_._569

7. rxn04744 (rxn04744_c), EC 1.2.1.-
   H2O + NAD + 4-Hydroxymethylsalicylaldehyde <=> NADH + 2 H+ + 4-Hydroxymethylsalicylate  (cytosol)
   Genes: 508451_._12_._peg_._569

Genes: 508451_._12_._peg_._569, 508451_._12_._peg_._1617, 508451_._12_._peg_._1644, 508451_._12_._peg_._80